Core_model_1_0_0_alpha (Subasree514/Flux_Simulations): L-proline biosynthesis I (from L-glutamate)
Organism: an organism or community that the file does not name
6 reactions.

1. GLUTKIN-RXN:Glutamate 5-kinase (GLUTKIN_RXN_c), EC 2.7.2.11
   ATP + L-Glutamate => L-GLUTAMATE-5-P + ADP  (cytoplasm)

2. GLUTSEMIALDEHYDROG-RXN (GLUTSEMIALDEHYDROG_RXN_c), EC 1.2.1.41
   H+ + NADPH + L-GLUTAMATE-5-P => Pi + L-GLUTAMATE-GAMMA-SEMIALDEHYDE_c + NADP  (cytoplasm)

3. SPONTPRO-RXN:NIL (SPONTPRO_RXN_c)
   L-GLUTAMATE-GAMMA-SEMIALDEHYDE_c <=> L-DELTA1-PYRROLINE-5-CARBOXYLATE_c + H2O  (cytoplasm)

4. PYRROLINECARBREDUCT-RXN:Pyrroline-5-carboxylate reductase (PYRROLINECARBREDUCT_RXN_NADP_c), EC 1.5.1.2
   H+ + NADPH + L-DELTA1-PYRROLINE-5-CARBOXYLATE_c => NADP + L-Proline  (cytoplasm)

5. PYRROLINECARBREDUCT-RXN:Pyrroline-5-carboxylate reductase (PYRROLINECARBREDUCT_RXN_NAD_c), EC 1.5.1.2
   H+ + NADH + L-DELTA1-PYRROLINE-5-CARBOXYLATE_c => NAD + L-Proline  (cytoplasm)

6. SPONTPRO-RXN:NIL (SPONTPRO_RXN_m)
   L GLUTAMATE GAMMA SEMIALDEHYDE <=> H+ + L-DELTA-PYRROLINE_5-CARBOXYLATE + H2O  (mitochondrion)